One subsystem of Lactobacillus crispatus strain PSS7772C (Tjmoutinho/Lactobacillus), a genome-scale metabolic model of Lactobacillus crispatus: 11 reactions and 10 genes.
The model file names no subsystems; reactions are grouped by the subsystem or pathway that their identifiers have in BiGG, VMH, KEGG or MetaCyc, so a group may be only a fragment of its pathway.

- Phosphate + TRHL <-> D-Glucose + beta-D-Glucose 1-phosphate in the cytosol. alpha,alpha-Trehalose:orthophosphate beta-D-glucosyltransferase (EC 2.4.1.64), encoded by 47770__SBML_DOT$SBML_DOT__peg_._1208.
- Phosphate + Maltose <-> D-Glucose + beta-D-Glucose 1-phosphate in the cytosol. Maltose:phosphate 1-beta-D-glucosyltransferase (EC 2.4.1.8), encoded by 47770__SBML_DOT$SBML_DOT__peg_._1208.
- H2O + Trehalose 6-phosphate <-> D-Glucose + D-glucose-6-phosphate in the cytosol. alpha,alpha-Trehalose-6-phosphate phosphoglucohydrolase (EC 3.2.1.122, 3.2.1.93), encoded by 47770__SBML_DOT$SBML_DOT__peg_._1855.
- H2O + Amylotriose <-> D-Glucose + Maltose in the cytosol. Maltodextrin glucosidase (maltotriose) (EC 2.4.1.8, 3.2.1.20), encoded by 47770__SBML_DOT$SBML_DOT__peg_._1206.
- H2O + Maltose -> 2 D-Glucose in the cytosol. maltose glucohydrolase (EC 3.2.1.20), encoded by 47770__SBML_DOT$SBML_DOT__peg_._1206 or 47770__SBML_DOT$SBML_DOT__peg_._1545 or 47770__SBML_DOT$SBML_DOT__peg_._1764.
- beta-D-Glucose 1-phosphate <-> beta-D-Glucose 6-phosphate in the cytosol. beta-D-Glucose 1-phosphate 1,6-phosphomutase (EC 5.4.2.6), encoded by 47770__SBML_DOT$SBML_DOT__peg_._1209 or 47770__SBML_DOT$SBML_DOT__peg_._1209.
- H2O + CELB -> 2 beta-D-Glucose in the cytosol. cellobiose glucohydrolase (EC 3.2.1.21), encoded by 47770__SBML_DOT$SBML_DOT__peg_._1945.
- H2O + maltose-6-phosphate -> D-Glucose + D-glucose-6-phosphate in the cytosol. Maltose-6'-phosphate 6-phosphoglucohydrolase (EC 3.2.1.122), encoded by 47770__SBML_DOT$SBML_DOT__peg_._1905.
- H2O + CELB -> 2 D-Glucose in the cytosol. cellobiose glucohydrolase (EC 3.2.1.21, 3.2.1.74), encoded by 47770__SBML_DOT$SBML_DOT__peg_._1945.
- Phosphate + Sucrose <-> D-Fructose + Glucose-1-phosphate in the cytosol. sucrose:phosphate alpha-D-glucosyltransferase (EC 2.4.1.7), encoded by 47770__SBML_DOT$SBML_DOT__peg_._1000.
- H+ + Glucose-1-phosphate + 1,3-Bisphospho-D-glycerate <-> 3-Phosphoglycerate + alpha-D-glucose-1,6-biphosphate in the cytosol. 3-phospho-D-glyceroyl-phosphate:alpha-D-glucose-1-phosphate 6-phosphotransferase (EC 2.7.1.106), encoded by 47770__SBML_DOT$SBML_DOT__peg_._450.

Subsystem: Starch and sucrose metabolism